Phenylpropanoid biosynthesis in Escherichia coli MP021017 10
Subsystem of AGORA2 Escherichia coli MP021017 10, a genome-scale metabolic model of Escherichia coli MP021017 10, version 2.01. It holds 4 reactions and 2 genes.

1. Coniferyl aldehyde:NADP oxidoreductase
   Coniferaldehyde + H2O + NADP+ <=> Ferulate + 2 H+ + NADPH  (cytosol)
   Genes: ECMP02101710_RS16155 or WP_001688589.1

2. Coniferyl aldehyde:NAD oxidoreductase
   Coniferaldehyde + H2O + NAD+ <=> Ferulate + 2 H+ + NADH  (cytosol)
   Genes: ECMP02101710_RS16155 or WP_001688589.1

3. sinapoyl aldehyde:NADP oxidoreductase
   H2O + NADP+ + Sinapaldehyde <=> 2 H+ + NADPH + Sinapate  (cytosol)
   Genes: WP_001688589.1 or ECMP02101710_RS16155

4. sinapoyl aldehyde:NAD oxidoreductase
   H2O + NAD+ + Sinapaldehyde <=> 2 H+ + NADH + Sinapate  (cytosol)
   Genes: WP_001688589.1 or ECMP02101710_RS16155